ModelinRefCondition_fad_c (bgoli/cbmpy-dev): Carotenoid biosynthesis
Organism: an organism or community that the file does not name
13 reactions.
The model file names no subsystems; reactions are grouped by the subsystem or pathway that their identifiers have in BiGG, VMH, KEGG or MetaCyc, so a group may be only a fragment of its pathway.

- 2 Geranylgeranyl diphosphate -> Diphosphate + Prephytoene diphosphate in the cytosol. Geranylgeranyl-diphosphate_geranylgeranyl-diphosphate geranylgeranyltransferase (EC 2.5.1.32, 2.5.1.99), no gene assigned.
- Prephytoene diphosphate -> Diphosphate + Phytoene in the cytosol. prephytoene diphosphate_geranylgeranyl-diphosphategeranylgeranyltransferase, no gene assigned.
- Nicotinamide adenine dinucleotide + Phytoene -> H+ + Nicotinamide adenine dinucleotide - reduced + Phytofluene in the cytosol. Phytoene dehydrogenase, no gene assigned.
- Nicotinamide adenine dinucleotide phosphate + Phytofluene -> H+ + Nicotinamide adenine dinucleotide phosphate - reduced + zeta-Carotene in the cytosol. Phytofluene dehydrogenase(2), no gene assigned.
- H+ + O2 + Nicotinamide adenine dinucleotide phosphate - reduced + zeta-Carotene -> 2 H2O + Nicotinamide adenine dinucleotide phosphate + Neurosporene in the cytosol. zeta-carotene desaturase, no gene assigned.
- H+ + O2 + Nicotinamide adenine dinucleotide phosphate - reduced + Neurosporene -> 2 H2O + Nicotinamide adenine dinucleotide phosphate + Lycopene in the cytosol. zeta-carotene desaturase(2), no gene assigned.
- Lycopene -> gamma-Carotene in the cytosol. Lycopene cyclase (EC 5.5.1.19), no gene assigned.
- gamma-Carotene -> beta-Carotene in the cytosol. gamma carotene bcyclase (EC 5.5.1.19), no gene assigned.
- O2 + beta-Carotene -> H2O + Echinenone in the cytosol. beta-carotene ketolase (EC 1.13.99, 1.14.99), no gene assigned.
- H+ + O2 + Nicotinamide adenine dinucleotide phosphate - reduced + beta-Carotene -> H2O + Nicotinamide adenine dinucleotide phosphate + beta-Cryptoxanthin in the cytosol. beta-carotene hydroxylase, no gene assigned.
- H+ + O2 + Nicotinamide adenine dinucleotide phosphate - reduced + beta-Cryptoxanthin -> H2O + Nicotinamide adenine dinucleotide phosphate + Zeaxanthin in the cytosol. beta-carotene hydroxylase, no gene assigned.
- Nicotinamide adenine dinucleotide + Phytofluene -> H+ + Nicotinamide adenine dinucleotide - reduced + zeta-Carotene in the cytosol. Phytofluene dehydrogenase, no gene assigned.
- Nicotinamide adenine dinucleotide phosphate + Phytoene -> H+ + Nicotinamide adenine dinucleotide phosphate - reduced + Phytofluene in the cytosol. Phytoene dehydrogenase(2), no gene assigned.